Model Exported from COBRA Toolbox (emilpaulitz/PCM): sulfolipid synthesis, prokaryotic pathway
Organism: an organism or community that the file does not name
4 reactions and 4 genes.

1. sulfoquinovosyl transferase, EC 2.4.1.-
   UDP-6-sulfoquinovose [chloroplast] + [GL0201] DG(18:1(9Z)/16:0), prokaryotic [chloroplastMembrane] + 9.09135 prot_G01402 [chloroplast] → Uridine diphosphate [chloroplast] + H+, proton [chloroplast] + [GL0501] SQDG(18:1(9Z)/16:0), prokaryotic [chloroplastMembrane]
   Genes: ATSah_0_5G10230

2. omega-6 fatty acid desaturase, chloroplastic, EC 1.14.19.23
   O2, oxygen [chloroplast] + 2 H+, proton [chloroplast] + 2 Reduced ferredoxin [chloroplast] + [GL0501] SQDG(18:1(9Z)/16:0), prokaryotic [chloroplastMembrane] + 91.6688 prot_G01168 [chloroplast] → 2 H2O, water [chloroplast] + 2 Oxidized ferredoxin [chloroplast] + [GL0501] SQDG(18:2(9Z,12Z)/16:0), prokaryotic [chloroplastMembrane]
   Genes: ATSah_0_4G39280

3. sn-2 acyl-lipid omega-3 desaturase, chloroplastic, EC 1.14.19.35
   O2, oxygen [chloroplast] + 2 H+, proton [chloroplast] + 2 Reduced ferredoxin [chloroplast] + [GL0501] SQDG(18:2(9Z,12Z)/16:0), prokaryotic [chloroplastMembrane] + 70.4363 prot_G00831 [chloroplast] → 2 H2O, water [chloroplast] + 2 Oxidized ferredoxin [chloroplast] + [GL0501] SQDG(18:3(9Z,12Z,15Z)/16:0), prokaryotic [chloroplastMembrane]
   Genes: ATSah_0_3G20030

4. sn-2 acyl-lipid omega-3 desaturase, chloroplastic, EC 1.14.19.35
   O2, oxygen [chloroplast] + 2 H+, proton [chloroplast] + 2 Reduced ferredoxin [chloroplast] + [GL0501] SQDG(18:2(9Z,12Z)/16:0), prokaryotic [chloroplastMembrane] + 67.7696 prot_G01377 [chloroplast] → 2 H2O, water [chloroplast] + 2 Oxidized ferredoxin [chloroplast] + [GL0501] SQDG(18:3(9Z,12Z,15Z)/16:0), prokaryotic [chloroplastMembrane]
   Genes: ATSah_0_5G14320

Genes: ATSah_0_4G39280, ATSah_0_3G20030, ATSah_0_5G14320, ATSah_0_5G10230